KBase model GCF_001484935.1: genome-scale metabolic model of Acinetobacter johnsonii XBB1

The model has 1179 reactions, 1073 metabolites and 768 genes. Metabolites by compartment: cytosol 967, extracellular space 106.
The model file names no subsystems; reactions are grouped by the subsystem or pathway that their identifiers have in BiGG, VMH, KEGG or MetaCyc, so a group may be only a fragment of its pathway.

Subsystems (reactions, genes):
- Reactions with no subsystem: 217, 185
- Exchange and demand reactions: 108, 0
- Glycerophospholipid metabolism: 105, 18
- Transport: 67, 68
- Purine metabolism: 38, 34
- Transport, Inner Membrane: 32, 27
- Pyrimidine metabolism: 28, 30
- Fatty acid biosynthesis: 28, 17
- Arginine and proline metabolism: 23, 24
- Porphyrin and chlorophyll metabolism: 22, 16
- Glycine, serine and threonine metabolism: 21, 25
- Phenylalanine, tyrosine and tryptophan biosynthesis: 21, 23
- Glycolysis / Gluconeogenesis: 18, 28
- Fatty acid elongation: 18, 14
- Lipopolysaccharide biosynthesis: 18, 13
- Folate biosynthesis: 15, 12
- Alanine, aspartate and glutamate metabolism: 15, 18
- Ubiquinone and other terpenoid-quinone biosynthesis: 15, 13
- Cysteine and methionine metabolism: 14, 17
- Inorganic Ion Transport and Metabolism: 14, 22
- Glyoxylate and dicarboxylate metabolism: 13, 19
- Pyruvate metabolism: 12, 12
- Oxidative Phosphorylation: 12, 28
- Valine, leucine and isoleucine degradation: 12, 19
- Terpenoid backbone biosynthesis: 12, 7
- Citrate cycle (TCA cycle): 11, 12
- Pantothenate and CoA biosynthesis: 11, 8
- Histidine metabolism: 11, 16
- Nicotinate and nicotinamide metabolism: 10, 11
- Propanoate metabolism: 10, 7
- Lipopolysaccharide Biosynthesis / Recycling: 10, 0
- Vitamin B6 metabolism: 9, 7
- Riboflavin metabolism: 9, 9
- Lysine biosynthesis: 9, 6
- Valine, leucine and isoleucine biosynthesis: 8, 7
- Benzoate degradation: 8, 12
- Peptidoglycan biosynthesis: 7, 4
- Thiamine metabolism: 7, 6
- One carbon pool by folate: 7, 5
- Fatty Acid Degradation: 7, 19
- Pentose phosphate pathway: 7, 6
- Amino sugar and nucleotide sugar metabolism: 6, 8
- Glutathione metabolism: 5, 10
- Transport, extracellular: 5, 4
- Nitrogen metabolism: 5, 6
- Streptomycin biosynthesis: 5, 3
- Phenylalanine metabolism: 5, 9
- Cofactor and Prosthetic Group Biosynthesis: 4, 6
- Sulfur metabolism: 4, 4
- beta-Alanine metabolism: 4, 12
- Taurine and hypotaurine metabolism: 3, 3
- Transport, Vacuolar: 3, 5
- Fructose and mannose metabolism: 3, 4
- Lysine degradation: 3, 7
- Citric Acid Cycle: 3, 6
- D-Glutamine and D-glutamate metabolism: 3, 3
- Naphthalene degradation: 3, 2
- Biotin metabolism: 3, 3
- Glycerolipid metabolism: 3, 11
- Cysteine Metabolism: 2, 3
- Pentose and glucuronate interconversions: 2, 2
- glycerol-3-phosphate to cytochrome bo oxidase electron transfer: 2, 1
- Inositol phosphate metabolism: 2, 1
- Methane metabolism: 2, 2
- catechol degradation to beta-ketoadipate: 2, 2
- Carbon fixation in photosynthetic organisms: 2, 2
- Galactose metabolism: 2, 5
- Butanoate metabolism: 2, 4
- superpathway of chorismate metabolism: 2, 1
- adenosylcobalamin biosynthesis II (aerobic): 2, 1
- D-Alanine metabolism: 2, 3
- aerobic respiration I (cytochrome c): 2, 6
- Synthesis and degradation of ketone bodies: 2, 5
- long-chain fatty acid activation: 2, 3
- Valine, leucine, and isoleucine metabolism: 2, 5
- Lipid A-core biosynthesis (E. coli K-12): 2, 0
- Biosynthesis of siderophore group nonribosomal peptides: 1, 2
- superpathway of (Kdo)2-lipid A biosynthesis: 1, 1
- (aminomethyl)phosphonate degradation: 1, 1
- Polycyclic aromatic hydrocarbon degradation: 1, 2
- Purine and Pyrimidine Biosynthesis: 1, 1
- Butirosin and neomycin biosynthesis: 1, 1
- superpathway of phospholipid biosynthesis I (bacteria): 1, 1
- Peptidoglycan Metabolism: 1, 1
- superoxide radicals degradation: 1, 3
- TCA cycle VII (acetate-producers): 1, 1
- Starch and sucrose metabolism: 1, 1
- Dioxin degradation: 1, 2
- Oxidoreduction of electron transfer metabolites: 1, 13
- rubber biosynthesis: 1, 1
- Alanine and Aspartate Metabolism: 1, 2
- Lipids: 1, 4
- ATP biosynthesis: 1, 6
- superpathway of methylglyoxal degradation: 1, 1
- acetoin degradation: 1, 4
- pyruvate fermentation to hexanol (engineered): 1, 4
- L-valine degradation I: 1, 1
- Carbon fixation pathways in prokaryotes: 1, 5
- superpathway of cytosolic glycolysis (plants), pyruvate dehydrogenase and TCA cycle: 1, 3
- Channel-type facilitator: 1, 2
- trehalose biosynthesis I: 1, 1
- Nucleotide Metabolism: 1, 1
- Aminobenzoate degradation: 1, 2
- superpathway of histidine, purine, and pyrimidine biosynthesis: 1, 1
- Transport, Outer Membrane Porin: 1, 2
- Respiration: 1, 2
- superpathway of purine nucleotides de novo biosynthesis II: 1, 1
- Fatty acid activation: 1, 3
- Fatty acid synthesis: 1, 0
- Teichoic acid biosynthesis: 1, 0
- L-lysine biosynthesis I: 1, 0
- Threonine and Lysine Metabolism: 1, 0

Biomass reaction GramNegativeBiomass auto biomass: 35.5403 H2O + 40.1102 ATP + 0.00309647 NAD + 0.00309647 NADP + 0.00309647 CoA + 0.00309647 FAD + 0.00309647 Pyridoxal phosphate + 0.00309647 S-Adenosyl-L-methionine + 0.219088 L-Glutamate + 0.00309647 Heme + 0.00309647 Mn2+ + 0.50987 Glycine + 0.00309647 Zn2+ + 0.427934 L-Alanine + 0.135407 GTP + 0.285438 L-Lysine + 0.200831 L-Aspartate + 0.00309647 GSH + 0.00309647 Sulfate + 0.246697 L-Arginine + 0.0841036 CTP + 0.219088 L-Glutamine + 0.179456 L-Serine + 0.00309647 TPP + 0.00309647 Cu2+ + 0.127801 L-Methionine + 0.0908319 UTP + 0.00309647 Ca2+ + 0.0472019 L-Tryptophan + 0.154519 L-Phenylalanine + 0.120677 L-Tyrosine + 0.0761465 L-Cysteine + 0.00309647 Tetrahydrofolate + 0.00309647 Cl- + 0.375389 L-Leucine + 0.0188741 dATP + 0.00309647 Putrescine + 0.0792636 L-Histidine + 0.184355 L-Proline + 0.200831 L-Asparagine + 0.00309647 Co2+ + 0.352233 L-Valine + 0.211073 L-Threonine + 0.00309647 Calomide + 0.00309647 10-Formyltetrahydrofolate + 0.00309647 K+ + 0.00309647 Riboflavin + 0.0131702 dGTP + 0.00309647 Mg + 0.00309647 Spermidine + 0.241799 L-Isoleucine + 0.00309647 5-Methyltetrahydrofolate + 0.0131702 dCTP + 0.0188741 TTP + 0.00309647 Siroheme + 0.0250106 Bactoprenyl diphosphate + 0.00309647 Fe2+ + 0.00309647 fe3 + 0.00309647 ACP + 0.00309647 2-Demethylmenaquinone 8 + 0.0250106 core oligosaccharide lipid A + 0.00309647 Menaquinone 8 + 0.010648 phosphatidylethanolamine dioctadecanoyl + 0.010648 Phosphatidylglycerol dioctadecanoyl + 0.00309647 Ubiquinone-8 + 0.0250106 Peptidoglycan polymer (n subunits) + 0.010648 Diisoheptadecanoylphosphatidylethanolamine + 0.010648 Dianteisoheptadecanoylphosphatidylethanolamine + 0.010648 Diisoheptadecanoylphosphatidylglycerol + 0.010648 Dianteisoheptadecanoylphosphatidylglycerol + 0.010648 Stearoylcardiolipin (B. subtilis) + 0.010648 Isoheptadecanoylcardiolipin (B. subtilis) + 0.010648 Anteisoheptadecanoylcardiolipin (B. subtilis) + Protein biosynthesis + DNA replication + RNA transcription => 40 ADP + 39.9969 Phosphate + 0.484607 PPi + 40 H+ + 0.00309647 Dimethylbenzimidazole + 0.00309647 Cobinamide + Biomass + 0.00309647 apo-ACP + 0.0250106 Peptidoglycan polymer (n-1 subunits)